One subsystem of 2702.452 (emmamglass/bacterialvaginosis_interactions), a genome-scale metabolic model of Gardnerella vaginalis: 12 reactions and 14 genes.
The model file names no subsystems; reactions are grouped by the subsystem or pathway that their identifiers have in BiGG, VMH, KEGG or MetaCyc, so a group may be only a fragment of its pathway.
Gene identifiers with a prefix, such as gvg:HMPREF0421_21227, appear to be sequence matches in KEGG and can belong to other species.

1. 1,4-alpha-D-Glucan:orthophosphate alpha-D-glucosyltransferase, EC 2.4.1.1
   Glucose-1-phosphate + Amylose <-> Starch + Phosphate  (cytosol)
   Genes: gvg:HMPREF0421_21227 or gvh:HMPREF9231_1311 or gvh:HMPREF9231_0024 or thf:MA03_05655 or gvg:HMPREF0421_21288 or gvg:HMPREF0421_20237 or gva:HMPREF0424_0610 or cpf:CPF_1087

2. Isomaltose 6-alpha-D-glucanohydrolase, EC 3.2.1.10
   Brachiose + H2O <-> beta-D-Glucose + ALPHA-D-GLUCOSE  (cytosol)
   Genes: gvh:HMPREF9231_0082

3. Cellobiose Glucohydrolase, EC 3.2.1.21
   CELB + H2O <-> 2 beta-D-Glucose  (cytosol)
   Genes: now:GBF35_11770

4. 1,4-beta-D-Glucan glucohydrolase, EC 3.2.1.74
   Cellopentaose + H2O <-> Cellotetraose + beta-D-Glucose  (cytosol)

5. 1,4-beta-D-Glucan glucohydrolase, EC 3.2.1.74
   Cellohexaose + H2O <-> beta-D-Glucose + Cellopentaose  (cytosol)

6. 1,4-beta-D-Glucan glucohydrolase, EC 3.2.1.74
   H2O + Celloheptaose <-> beta-D-Glucose + Cellohexaose  (cytosol)

7. maltose glucohydrolase, EC 3.2.1.20
   H2O + Maltose <-> 2 ALPHA-D-GLUCOSE  (cytosol)
   Genes: gwc:GWCH70_0704

8. R06088, EC 3.2.1.20, 3.2.1.26, 3.2.1.48
   H2O + Sucrose <-> ALPHA-D-GLUCOSE + FRUCTOSE  (cytosol)
   Genes: gwc:GWCH70_0704

9. Hexokinase, EC 2.7.1.1, 2.7.1.4
   FRUCTOSE + ATP <-> ADP + H+ + 6-O-phosphonato-beta-D-fructofuranose  (cytosol)
   Genes: gvh:HMPREF9231_0350

10. D-Glucoside glucohydrolase, EC 3.2.1.21
   D-Glucoside + H2O <-> ROH + D-Glucose  (cytosol)
   Genes: now:GBF35_11770

11. Maltose alpha-D-glucosylmutase, EC 5.4.99.16
   Maltose <-> TRHL  (cytosol)
   Genes: gvg:HMPREF0421_20243

12. beta-D-Glucose 1-phosphate 1,6-phosphomutase, EC 5.4.2.6
   beta-D-Glucose 1-phosphate <-> beta-D-Glucose 6-phosphate  (cytosol)
   Genes: aarg:Aargi30884_05980

Genes: gvg:HMPREF0421_21227, gvh:HMPREF9231_1311, gvh:HMPREF9231_0024, thf:MA03_05655, gvg:HMPREF0421_21288, gvg:HMPREF0421_20237, gva:HMPREF0424_0610, cpf:CPF_1087, gvh:HMPREF9231_0350, gvh:HMPREF9231_0082, now:GBF35_11770, gvg:HMPREF0421_20243, gwc:GWCH70_0704, aarg:Aargi30884_05980

Subsystem: Starch and sucrose metabolism